Cardiolipin Biosynthesis CL(16:0/18:1(9Z)/18:1(9Z)/18:2(9Z,11Z)) (SMP0637090)

Organism: Rattus norvegicus
Category: Metabolite Pathway / Metabolic
Propagated by homology from SMP0206216

Description
Cardiolipin (CL) is an important component of the inner mitochondrial membrane where it constitutes about 20% of the total lipid composition. It is essential for the optimal function of numerous enzymes that are involved in mitochondrial energy metabolism (Wikipedia). Cardiolipin biosynthesis occurs mainly in the mitochondria, but there also exists an alternative synthesis route for CDP-diacylglycerol that takes place in the endoplasmic reticulum. This second route may supplement this pathway. All membrane-localized enzymes are coloured dark green in the image. First, dihydroxyacetone phosphate (or glycerone phosphate) from glycolysis is used by the cytosolic enzyme glycerol-3-phosphate dehydrogenase [NAD(+)] to synthesize sn-glycerol 3-phosphate. Second, the mitochondrial outer membrane enzyme glycerol-3-phosphate acyltransferase esterifies an acyl-group to the sn-1 position of sn-glycerol 3-phosphate to form 1-acyl-sn-glycerol 3-phosphate (lysophosphatidic acid or LPA). Third, the enzyme 1-acyl-sn-glycerol-3-phosphate acyltransferase converts LPA into phosphatidic acid (PA or 1,2-diacyl-sn-glycerol 3-phosphate) by esterifying an acyl-group to the sn-2 position of the glycerol backbone. PA is then transferred to the inner mitochondrial membrane to continue cardiolipin synthesis. Fourth, magnesium-dependent phosphatidate cytidylyltransferase catalyzes the conversion of PA into CDP-diacylglycerol. Fifth, CDP-diacylglycerol--glycerol-3-phosphate 3-phosphatidyltransferase synthesizes phosphatidylglycerophosphate (PGP). Sixth, phosphatidylglycerophosphatase and protein-tyrosine phosphatase dephosphorylates PGP to form phosphatidylglycerol (PG). Last, cardiolipin synthase catalyzes the synthesis of cardiolipin by transferring a phosphatidyl group from a second CDP-diacylglycerol to PG. It requires a divalent metal cation cofactor.

References
PMID 15057822, PMID 22673903, PMID 15489334, PMID 15632090